# Starch and sucrose metabolism - Chlamydia trachomatis C/TW-3
KEGG pathway ctct00500
Organism: Chlamydia trachomatis C/TW-3 (Prokaryotes > Bacteria > Chlamydiota > Chlamydia)
Genes are placed on KEGG's reference pathway by orthology. The organism may not use every step.
Class: Metabolism > Carbohydrate metabolism

Glycogen biosynthesis, glucose-1P => glycogen/starch (module M00854, complete in this genome)
1. D-Glucose 1-phosphate => UDP-glucose. Reaction R00289. No gene is listed for this step.
2. UDP-glucose => Amylose. Reaction R00292. No gene is listed for this step.
3. From the substrate of step 1: D-Glucose 1-phosphate => ADP-glucose. ATP + D-Glucose 1-phosphate <=> Diphosphate + ADP-glucose (R00948, EC 2.7.7.27). Catalysed by glucose-1-phosphate adenylyltransferase: CTW3_02720.
4. ADP-glucose => Amylose. ADP-glucose + Amylose <=> ADP + Amylose (R02421, EC 2.4.1.21). Catalysed by starch synthase: CTW3_04475.
5. Amylose <=> Starch (R02110, EC 2.4.1.18). Catalysed by 1,4-alpha-glucan branching enzyme: CTW3_04885.

Further reactions
* Starch => Maltodextrin. Starch + n H2O <=> (n+1) Maltodextrin (R11261, EC 3.2.1.68). Catalysed by isoamylase: CTW3_00230.
* Starch => D-Glucose 1-phosphate. Starch + Orthophosphate <=> Amylose + D-Glucose 1-phosphate (R02111, EC 2.4.1.1). Catalysed by glycogen phosphorylase: CTW3_01345; 4-alpha-glucanotransferase: CTW3_00465.
* D-Glucose 6-phosphate <=> D-Fructose 6-phosphate (R00771, EC 5.3.1.9). Catalysed by glucose-6-phosphate isomerase: pgi (CTW3_02060).
* Maltose => D-Glucose + Amylose. Amylose + n D-Glucose <=> n Maltose (R05196, EC 2.4.1.25). Catalysed by 4-alpha-glucanotransferase: CTW3_00465.

Modules complete in this genome
* Glycogen biosynthesis, glucose-1P => glycogen/starch (M00854)
